Pathway: Riboflavin metabolism - Bordetella pertussis B1917
KEGG pathway bpet00740
Organism: Bordetella pertussis B1917 (Prokaryotes > Bacteria > Betaproteobacteria > Bordetella)
Projected from a reference pathway through KEGG orthologs, so not all of it need apply to this organism.
Class: Metabolism > Metabolism of cofactors and vitamins

## Riboflavin biosynthesis, plants and bacteria, GTP => riboflavin/FMN/FAD (module M00125, partly present)
1) GTP => 2,5-Diamino-6-(5-phospho-D-ribosylamino)pyrimidin-4(3H)-one. GTP + 4 H2O <=> Formate + 2,5-Diamino-6-(5-phospho-D-ribosylamino)pyrimidin-4(3H)-one + 2 Orthophosphate (R00425, EC 3.5.4.25). Catalysed by 3,4-dihydroxy 2-butanone 4-phosphate synthase / GTP cyclohydrolase II: ribB (B1917_3263).
2) 2,5-Diamino-6-(5-phospho-D-ribosylamino)pyrimidin-4(3H)-one => 5-Amino-6-(5'-phosphoribosylamino)uracil. 2,5-Diamino-6-(5-phospho-D-ribosylamino)pyrimidin-4(3H)-one + H2O <=> 5-Amino-6-(5'-phosphoribosylamino)uracil + Ammonia (R03459, EC 3.5.4.26). Catalysed by diaminohydroxyphosphoribosylaminopyrimidine deaminase / 5-amino-6-(5-phosphoribosylamino)uracil reductase: B1917_0885.
3) 5-Amino-6-(5'-phosphoribosylamino)uracil => 5-Amino-6-(5'-phospho-D-ribitylamino)uracil. 5-Amino-6-(5'-phospho-D-ribitylamino)uracil + NADP+ <=> 5-Amino-6-(5'-phosphoribosylamino)uracil + NADPH + H+ (R03458, EC 1.1.1.193). Catalysed by diaminohydroxyphosphoribosylaminopyrimidine deaminase / 5-amino-6-(5-phosphoribosylamino)uracil reductase: B1917_0885.
4) 5-Amino-6-(5'-phospho-D-ribitylamino)uracil => 5-Amino-6-(1-D-ribitylamino)uracil. Reaction R07280. No gene is listed for this step.
5) New starting compound: D-Ribulose 5-phosphate => L-3,4-Dihydroxybutan-2-one 4-phosphate. D-Ribulose 5-phosphate <=> L-3,4-Dihydroxybutan-2-one 4-phosphate + Formate (R07281, EC 4.1.99.12). Catalysed by 3,4-dihydroxy 2-butanone 4-phosphate synthase: ribB (B1917_3604); 3,4-dihydroxy 2-butanone 4-phosphate synthase / GTP cyclohydrolase II: ribB.
6) 5-Amino-6-(1-D-ribitylamino)uracil + L-3,4-Dihydroxybutan-2-one 4-phosphate => 6,7-Dimethyl-8-(D-ribityl)lumazine. 5-Amino-6-(1-D-ribitylamino)uracil + L-3,4-Dihydroxybutan-2-one 4-phosphate <=> 6,7-Dimethyl-8-(D-ribityl)lumazine + 2 H2O + Orthophosphate (R04457, EC 2.5.1.78). Catalysed by 6,7-dimethyl-8-ribityllumazine synthase: ribH (B1917_3264).
7) 6,7-Dimethyl-8-(D-ribityl)lumazine => Riboflavin. 2 6,7-Dimethyl-8-(D-ribityl)lumazine <=> Riboflavin + 5-Amino-6-(1-D-ribitylamino)uracil (R00066, EC 2.5.1.9). Catalysed by riboflavin synthase: ribE (B1917_0977).
8) Riboflavin => FMN. ATP + Riboflavin <=> ADP + FMN (R00549, EC 2.7.1.26). Catalysed by riboflavin kinase / FMN adenylyltransferase: ribF (B1917_2081).
9) FMN => FAD. ATP + FMN <=> Diphosphate + FAD (R00161, EC 2.7.7.2). Catalysed by riboflavin kinase / FMN adenylyltransferase: ribF.

## Further reactions
  Dimethylallyl phosphate + Reduced FMN => Prenylated FMNH2. Dimethylallyl phosphate + Reduced FMN <=> Prenylated FMNH2 + Orthophosphate (R11225, EC 2.5.1.129). Catalysed by flavin prenyltransferase: B1917_0467.
  Dimethylallyl diphosphate => Dimethylallyl phosphate. Dimethylallyl diphosphate + H2O <=> Dimethylallyl phosphate + Orthophosphate (R12896, EC 3.6.1.-). Catalysed by ADP-ribose diphosphatase: B1917_2661.
